450.90 (emmamglass/PATHGENN): Limonene and pinene degradation
Organism: Legionella longbeachae
5 reactions and 9 genes.
The model file names no subsystems; reactions are grouped by the subsystem or pathway that their identifiers have in BiGG, VMH, KEGG or MetaCyc, so a group may be only a fragment of its pathway.
Identifiers like lmoi:VV02_08280 are KEGG genes, often of other species, which seem to stand in for this genome's matching genes.

1. 4-isopropenyl-7-methyloxepan-2-one lactonohydrolase, EC 3.1.1.83
   (4S,7R)-4-Isopropenyl-7-methyl-2-oxo-oxepanone + H2O => (3S)-6-Hydroxy-3-isopropenyl-heptanoate + H+  (cytosol)
   Genes: lmoi:VV02_08280 or palg:HFP57_06675 or bbm:BN115_2009 or kphy:AOZ06_24390

2. cis-2-Methyl-5-isopropylhexa-2,5-dienoyl-CoA hydro-lyase, EC 4.2.1.17
   cis-2-Methyl-5-isopropylhexa-2,5-dienoyl-CoA + H2O <=> 3-Hydroxy-2,6-dimethyl-5-methylene-heptanoyl-CoA  (cytosol)
   Genes: lsh:CAB17_08795 or llo:LLO_1816

3. trans-2-Methyl-5-isopropylhexa-2,5-dienoyl-CoA hydro-lyase, EC 4.2.1.17
   trans-2-Methyl-5-isopropylhexa-2,5-dienoyl-CoA + H2O <=> 3-Hydroxy-2,6-dimethyl-5-methylene-heptanoyl-CoA  (cytosol)
   Genes: lsh:CAB17_08795 or llo:LLO_1816

4. Perillyl-alcohol:NAD+ oxidoreductase, EC 1.1.1.144
   Perillyl alcohol + NAD <=> Perillaldehyde + NADH + H+  (cytosol)
   Genes: ag:AAC25032

5. Aldehyde:NAD+ oxidoreductase, EC 1.2.1.3
   Perillaldehyde + H2O + NAD <=> Perillic acid + NADH + 2 H+  (cytosol)
   Genes: llo:LLO_2332 or llo:LLO_2488